Path2Models BMID000000142751: Polyketide sugar unit biosynthesis
Organism: Bacillus subtilis subsp. subtilis str. BSP1
4 reactions and 4 genes.
The model assigns no subsystems; reactions are grouped by the KEGG pathway of their KEGG reaction, so a group may be only a fragment of its pathway. Arrows are two-way because the pipeline did not curate directions.

1. dTDP-6-deoxy-L-talose:NADP+ 4-oxidoreductase, EC 1.1.1.133, 1.1.1.134
   H(+) + dTDP-4-dehydro-6-deoxy-L-mannose(2-) + NADPH <=> NADP(+) + dTDP-6-deoxy-beta-L-mannose  (intracellular)
   Genes: A7A1_0201

2. dTDP-4-dehydro-6-deoxy-D-glucose 3,5-epimerase, EC 5.1.3.13
   dTDP-4-dehydro-6-deoxy-L-mannose(2-) <=> dTDP-4-dehydro-6-deoxy-alpha-D-glucose  (intracellular)
   Genes: A7A1_0200

3. dTDPglucose 4,6-hydro-lyase, EC 4.2.1.46
   H2O + dTDP-4-dehydro-6-deoxy-alpha-D-glucose <=> dTDP-alpha-D-glucose  (intracellular)
   Genes: A7A1_0202

4. dTTP:alpha-D-glucose-1-phosphate thymidylyltransferase, EC 2.7.7.24, 2.7.7.33
   H(+) + diphosphate(3-) + dTDP-alpha-D-glucose <=> H(+) + dTTP(3-) + alpha-D-glucose 1-phosphate(2-)  (intracellular)
   Genes: A7A1_0203

Genes: A7A1_0201, A7A1_0200, A7A1_0202, A7A1_0203